BIFIDOSHUNT2 in an organism or community that the file does not name
Subsystem of GCA_006742065.1 (dienerlab/2026_strain_course), a genome-scale metabolic model of an organism or community that the file does not name. It holds 72 reactions and 26 genes.

1. ATP:D-glucose 6-phosphotransferase, EC 2.7.1.1, 2.7.1.2
   D-Glucose + ATP -> H+ + ADP + D-glucose-6-phosphate  (cytosol)
   Genes: AP019716_1_2865
   KEGG R00299; MetaNetX MNXR100612

2. D-glucose-6-phosphate aldose-ketose-isomerase, EC 5.3.1.9
   D-glucose-6-phosphate <-> D-fructose-6-phosphate  (cytosol)
   Genes: AP019716_1_335 or AP019716_1_3446
   KEGG R00771; MetaNetX MNXR106678

3. D-Fructose 6-phosphate:D-glyceraldehyde-3-phosphate glycolaldehyde transferase, EC 2.2.1.1
   D-fructose-6-phosphate + Glyceraldehyde3-phosphate <-> D-Xylulose5-phosphate + D-Erythrose4-phosphate  (cytosol)
   Genes: AP019716_1_2895 or AP019717_1_251 or AP019717_1_363
   KEGG R01067; MetaNetX MNXR106812

4. D-Ribulose-5-phosphate 3-epimerase, EC 5.1.3.1
   D-Ribulose5-phosphate <-> D-Xylulose5-phosphate  (cytosol)
   Genes: AP019716_1_2462 or AP019716_1_898
   KEGG R01529; MetaNetX MNXR104083

5. Sedoheptulose-7-phosphate:D-glyceraldehyde-3-phosphate glycolaldehyde transferase, EC 2.2.1.1
   Glyceraldehyde3-phosphate + Sedoheptulose7-phosphate <-> ribose-5-phosphate + D-Xylulose5-phosphate  (cytosol)
   Genes: AP019716_1_2895 or AP019717_1_251 or AP019717_1_363
   MetaNetX MNXR107105

6. D-ribose-5-phosphate aldose-ketose-isomerase, EC 5.3.1.6
   ribose-5-phosphate <-> D-Ribulose5-phosphate  (cytosol)
   MetaNetX MNXR106809

7. D-ribose-5-phosphate aldose-ketose-isomerase, EC 5.3.1.6
   alpha-D-Ribose 5-phosphate <-> D-Ribulose5-phosphate  (cytosol)

8. sedoheptulose-7-phosphate:D-glyceraldehyde-3-phosphate glycolaldehydetransferase, EC 2.2.1.1
   ribose-5-phosphate + Aminofructose 6-phosphate <-> Sedoheptulose7-phosphate + Iminoerythrose 4-phosphate  (cytosol)
   Genes: AP019716_1_2895 or AP019717_1_251 or AP019717_1_363
   MetaNetX MNXR110376

9. sedoheptulose-7-phosphate:D-glyceraldehyde-3-phosphate glyceronetransferase, EC 2.2.1.2
   Glyceraldehyde3-phosphate + Sedoheptulose7-phosphate <-> D-fructose-6-phosphate + D-Erythrose4-phosphate  (cytosol)
   Genes: AP019716_1_2896 or AP019716_1_897 or AP019716_1_908 or AP019717_1_252 or AP019717_1_362
   KEGG R08575; MetaNetX MNXR112107

10. beta-D-Glucose 6-phosphate ketol-isomerase, EC 5.3.1.9
   beta-D-Glucose 6-phosphate <-> D-fructose-6-phosphate  (cytosol)
   Genes: AP019716_1_335 or AP019716_1_3446

11. beta-D-Fructose 6-phosphate:D-glyceraldehyde-3-phosphate glycolaldehyde transferase, EC 2.2.1.1
   Glyceraldehyde3-phosphate + 6-O-phosphonato-beta-D-fructofuranose <-> D-Xylulose5-phosphate + D-Erythrose4-phosphate  (cytosol)
   Genes: AP019716_1_2895 or AP019717_1_251 or AP019717_1_363

12. D-xylulose-5-phosphate:thiamin diphosphate glycolaldehydetransferase, EC 2.2.1.1
   TPP + D-Xylulose5-phosphate <-> Glyceraldehyde3-phosphate + 2-(1,2-Dihydroxyethyl)-TPP  (cytosol)
   Genes: AP019716_1_2895 or AP019717_1_251 or AP019717_1_363
   KEGG R06861; MetaNetX MNXR110598

13. D-Glyceraldehyde-3-phosphate:NAD+ oxidoreductase(phosphorylating), EC 1.2.1.12
   Phosphate + NAD + Glyceraldehyde3-phosphate <-> H+ + NADH + 1,3-Bisphospho-D-glycerate  (cytosol)
   Genes: AP019716_1_538
   KEGG R01061; MetaNetX MNXR100040

14. ATP:3-phospho-D-glycerate 1-phosphotransferase, EC 2.7.2.3
   ATP + 3-Phosphoglycerate <-> ADP + 1,3-Bisphospho-D-glycerate  (cytosol)
   Genes: AP019716_1_539
   KEGG R01512; MetaNetX MNXR102538

15. 3-phospho-D-glycerate 1,2-phosphomutase, EC 5.4.2.11
   H+ + 1,3-Bisphospho-D-glycerate -> DPG  (cytosol)
   KEGG R01662; MetaNetX MNXR107112

16. 2,3-bisphospho-D-glycerate 2-phosphohydrolase, EC 5.4.2.11
   H2O + DPG -> Phosphate + 2 H+ + 3-Phosphoglycerate  (cytosol)

17. 2-Phospho-D-glycerate 2,3-phosphomutase, EC 5.4.2.12
   2-Phospho-D-glycerate <-> 3-Phosphoglycerate  (cytosol)
   Genes: AP019716_1_541
   KEGG R01518; MetaNetX MNXR102547

18. Sedoheptulose-7-phosphate:D-glyceraldehyde-3-phosphate glycolaldehyde transferase, EC 2.2.1.1
   Glyceraldehyde3-phosphate + Sedoheptulose7-phosphate <-> D-Xylulose5-phosphate + alpha-D-Ribose 5-phosphate  (cytosol)
   Genes: AP019716_1_2895 or AP019717_1_251 or AP019717_1_363

19. sedoheptulose-7-phosphate:D-glyceraldehyde-3-phosphate glycolaldehydetransferase, EC 2.2.1.1
   Aminofructose 6-phosphate + alpha-D-Ribose 5-phosphate <-> Sedoheptulose7-phosphate + Iminoerythrose 4-phosphate  (cytosol)
   Genes: AP019716_1_2895 or AP019717_1_251 or AP019717_1_363

20. D-Sedoheptulose-7-phosphate:thiamin diphosphate glycolaldehydetransferase, EC 2.2.1.1
   TPP + Sedoheptulose7-phosphate <-> ribose-5-phosphate + 2-(1,2-Dihydroxyethyl)-TPP  (cytosol)
   Genes: AP019716_1_2895 or AP019717_1_251 or AP019717_1_363
   MetaNetX MNXR110600

21. D-Sedoheptulose-7-phosphate:thiamin diphosphate glycolaldehydetransferase, EC 2.2.1.1
   TPP + Sedoheptulose7-phosphate <-> 2-(1,2-Dihydroxyethyl)-TPP + alpha-D-Ribose 5-phosphate  (cytosol)
   Genes: AP019716_1_2895 or AP019717_1_251 or AP019717_1_363

22. alpha-D-Glucose 6-phosphate ketol-isomerase, EC 5.3.1.9
   D-glucose-6-phosphate <-> beta-D-Glucose 6-phosphate  (cytosol)
   Genes: AP019716_1_335 or AP019716_1_3446

23. ATP:acetate phosphotransferase, EC 2.7.2.7, 2.7.2.1, 2.7.2.15, 2.7.2.14
   ATP + Acetate <-> ADP + Acetylphosphate  (cytosol)
   Genes: AP019716_1_2448
   KEGG R00315; MetaNetX MNXR95269

24. 2-phospho-D-glycerate hydro-lyase (phosphoenolpyruvate-forming), EC 4.2.1.11
   2-Phospho-D-glycerate <-> H2O + Phosphoenolpyruvate  (cytosol)
   Genes: AP019716_1_544 or AP019717_1_409
   KEGG R00658; MetaNetX MNXR97932

25. ATP:pyruvate 2-O-phosphotransferase, EC 2.7.1.40
   H+ + ADP + Phosphoenolpyruvate -> Pyruvate + ATP  (cytosol)
   Genes: AP019716_1_3287 or AP019716_1_467
   KEGG R00200; MetaNetX MNXR103371

26. (S)-Lactate:NAD+ oxidoreductase, EC 1.1.1.27
   NAD + L-Lactate <-> H+ + Pyruvate + NADH  (cytosol)
   Genes: AP019716_1_2006 or AP019716_1_2597 or AP019716_1_2931 or AP019717_1_255
   KEGG R00703; MetaNetX MNXR101040

27. GTP:pyruvate 2-O-phosphotransferase, EC 2.7.1.40
   H+ + Phosphoenolpyruvate + GDP -> Pyruvate + GTP  (cytosol)
   Genes: AP019716_1_3287 or AP019716_1_467
   KEGG R00430; MetaNetX MNXR100460

28. CTP:pyruvate 2-O-phosphotransferase, EC 2.7.1.40
   H+ + Phosphoenolpyruvate + CDP -> Pyruvate + CTP  (cytosol)
   Genes: AP019716_1_3287 or AP019716_1_467
   KEGG R00572; MetaNetX MNXR103373

29. UTP:pyruvate 2-O-phosphotransferase, EC 2.7.1.40
   H+ + UDP + Phosphoenolpyruvate -> Pyruvate + UTP  (cytosol)
   Genes: AP019716_1_3287 or AP019716_1_467
   KEGG R00659; MetaNetX MNXR103372

30. ITP:pyruvate 2-O-phosphotransferase, EC 2.7.1.40
   H+ + Phosphoenolpyruvate + IDP -> Pyruvate + ITP  (cytosol)
   Genes: AP019716_1_3287 or AP019716_1_467
   KEGG R00724; MetaNetX MNXR103374

31. ITP:D-glucose 6-phosphotransferase, EC 2.7.1.1, 2.7.1.2
   D-Glucose + ITP -> H+ + D-glucose-6-phosphate + IDP  (cytosol)
   Genes: AP019716_1_2865
   KEGG R00725; MetaNetX MNXR105324

32. ITP:D-fructose 6-phosphotransferase, EC 2.7.1.1, 2.7.1.2
   ITP + D-Fructose -> H+ + IDP + D-fructose-6-phosphate  (cytosol)
   Genes: AP019716_1_2865
   KEGG R00876; MetaNetX MNXR106729

33. ITP:D-mannose 6-phosphotransferase, EC 2.7.1.1, 2.7.1.2
   ITP + D-Mannose -> H+ + IDP + D-mannose-6-phosphate  (cytosol)
   Genes: AP019716_1_2865
   KEGG R01327; MetaNetX MNXR105328

34. ITP:D-glucosamine 6-phosphotransferase, EC 2.7.1.1, 2.7.1.2
   ITP + GLUM -> H+ + IDP + D-Glucosamine phosphate  (cytosol)
   Genes: AP019716_1_2865
   KEGG R01964; MetaNetX MNXR105330

35. ITP:D-hexose 6-phosphotransferase, EC 2.7.1.1, 2.7.1.2
   ITP + D-Hexose -> IDP + D-Hexose 6-phosphate  (cytosol)
   Genes: AP019716_1_2865
   KEGG R02849; MetaNetX MNXR107774

36. ITP:D-hexose 6-phosphotransferase, EC 2.7.1.1, 2.7.1.2
   ITP + Sorbitol -> H+ + IDP + Sorbitol 6-phosphate  (cytosol)
   Genes: AP019716_1_2865
   KEGG R02867; MetaNetX MNXR107788

37. ITP:D-glucose 6-phosphotransferase, EC 2.7.1.1, 2.7.1.2
   ITP + ALPHA-D-GLUCOSE -> H+ + IDP + 6-O-phosphonato-alpha-D-glucopyranose  (cytosol)
   Genes: AP019716_1_2865

38. alpha-D-Glucose 6-phosphate ketol-isomerase, EC 5.3.1.9
   6-O-phosphonato-alpha-D-glucopyranose <-> 6-O-phosphonato-beta-D-fructofuranose  (cytosol)
   Genes: AP019716_1_335 or AP019716_1_3446

39. ITP:D-glucose 6-phosphotransferase, EC 2.7.1.1, 2.7.1.2
   beta-D-Glucose + ITP -> H+ + IDP + beta-D-Glucose 6-phosphate  (cytosol)
   Genes: AP019716_1_2865

40. ITP:D-fructose 6-phosphotransferase, EC 2.7.1.1, 2.7.1.2
   ITP + D-Fructose -> H+ + IDP + 6-O-phosphonato-beta-D-fructofuranose  (cytosol)
   Genes: AP019716_1_2865

41. ITP:D-mannose 6-phosphotransferase, EC 2.7.1.1, 2.7.1.2
   ITP + ALPHA-D-MANNOSE -> H+ + IDP + D-mannose-6-phosphate  (cytosol)
   Genes: AP019716_1_2865

42. ITP:D-mannose 6-phosphotransferase, EC 2.7.1.1, 2.7.1.2
   ITP + beta-D-Mannose -> H+ + IDP + D-mannose-6-phosphate  (cytosol)
   Genes: AP019716_1_2865

43. ITP:D-glucosamine 6-phosphotransferase, EC 2.7.1.1, 2.7.1.2
   ITP + beta-D-Glucosamine -> H+ + IDP + D-Glucosamine phosphate  (cytosol)
   Genes: AP019716_1_2865

44. dATP:pyruvate 2-O-phosphotransferase, EC 2.7.1.40
   H+ + Phosphoenolpyruvate + dADP -> Pyruvate + dATP  (cytosol)
   Genes: AP019716_1_3287 or AP019716_1_467
   KEGG R01138; MetaNetX MNXR97145

45. dATP:D-glucose 6-phosphotransferase, EC 2.7.1.1, 2.7.1.2
   D-Glucose + dATP -> H+ + D-glucose-6-phosphate + dADP  (cytosol)
   Genes: AP019716_1_2865
   KEGG R01139; MetaNetX MNXR105325

46. dATP:D-fructose 6-phosphotransferase, EC 2.7.1.1, 2.7.1.2
   D-Fructose + dATP -> H+ + D-fructose-6-phosphate + dADP  (cytosol)
   Genes: AP019716_1_2865
   KEGG R01140; MetaNetX MNXR106836

47. dATP:D-mannose 6-phosphotransferase, EC 2.7.1.1, 2.7.1.2
   dATP + D-Mannose -> H+ + D-mannose-6-phosphate + dADP  (cytosol)
   Genes: AP019716_1_2865
   KEGG R01330; MetaNetX MNXR105329

48. dATP:D-glucosamine 6-phosphotransferase, EC 2.7.1.1, 2.7.1.2
   dATP + GLUM -> H+ + D-Glucosamine phosphate + dADP  (cytosol)
   Genes: AP019716_1_2865
   KEGG R01965; MetaNetX MNXR105331

49. dATP:D-hexose 6-phosphotransferase, EC 2.7.1.1, 2.7.1.2
   dATP + D-Hexose -> dADP + D-Hexose 6-phosphate  (cytosol)
   Genes: AP019716_1_2865
   KEGG R02850; MetaNetX MNXR107775

50. dATP:D-hexose 6-phosphotransferase, EC 2.7.1.1, 2.7.1.2
   Sorbitol + dATP -> H+ + dADP + Sorbitol 6-phosphate  (cytosol)
   Genes: AP019716_1_2865
   KEGG R02868; MetaNetX MNXR107789

51. dATP:D-glucose 6-phosphotransferase, EC 2.7.1.1, 2.7.1.2
   dATP + ALPHA-D-GLUCOSE -> H+ + dADP + 6-O-phosphonato-alpha-D-glucopyranose  (cytosol)
   Genes: AP019716_1_2865

52. dATP:D-glucose 6-phosphotransferase, EC 2.7.1.1, 2.7.1.2
   beta-D-Glucose + dATP -> H+ + dADP + beta-D-Glucose 6-phosphate  (cytosol)
   Genes: AP019716_1_2865

53. dATP:D-fructose 6-phosphotransferase, EC 2.7.1.1, 2.7.1.2
   D-Fructose + dATP -> H+ + dADP + 6-O-phosphonato-beta-D-fructofuranose  (cytosol)
   Genes: AP019716_1_2865

54. dATP:D-mannose 6-phosphotransferase, EC 2.7.1.1, 2.7.1.2
   dATP + ALPHA-D-MANNOSE -> H+ + D-mannose-6-phosphate + dADP  (cytosol)
   Genes: AP019716_1_2865

55. dATP:D-mannose 6-phosphotransferase, EC 2.7.1.1, 2.7.1.2
   dATP + beta-D-Mannose -> H+ + D-mannose-6-phosphate + dADP  (cytosol)
   Genes: AP019716_1_2865

56. dATP:D-glucosamine 6-phosphotransferase, EC 2.7.1.1, 2.7.1.2
   dATP + beta-D-Glucosamine -> H+ + D-Glucosamine phosphate + dADP  (cytosol)
   Genes: AP019716_1_2865

57. dGTP:pyruvate 2-O-phosphotransferase, EC 2.7.1.40
   H+ + Phosphoenolpyruvate + dGDP -> Pyruvate + dGTP  (cytosol)
   Genes: AP019716_1_3287 or AP019716_1_467
   KEGG R01858; MetaNetX MNXR95613

58. NTP:pyruvate O2-phosphotransferase, EC 2.7.1.40
   H+ + Phosphoenolpyruvate + NDP -> Pyruvate + NTP  (cytosol)
   Genes: AP019716_1_3287 or AP019716_1_467
   KEGG R02320; MetaNetX MNXR107441

59. ATP:D-fructose 6-phosphotransferase, EC 2.7.1.4
   ATP + D-Fructose -> H+ + ADP + D-fructose-6-phosphate  (cytosol)
   Genes: AP019716_1_2865 or AP019716_1_3425
   KEGG R00760; MetaNetX MNXR106668

60. ATP:D-mannose 6-phosphotransferase, EC 2.7.1.1, 2.7.1.2
   ATP + D-Mannose -> H+ + ADP + D-mannose-6-phosphate  (cytosol)
   Genes: AP019716_1_2865
   KEGG R01326; MetaNetX MNXR95795

61. ATP:beta-D-glucose 6-phosphotransferase, EC 2.7.1.1, 2.7.1.2
   beta-D-Glucose + ATP -> H+ + ADP + beta-D-Glucose 6-phosphate  (cytosol)
   Genes: AP019716_1_2865
   KEGG R01600; MetaNetX MNXR107081

62. ATP:D-glucosamine 6-phosphotransferase, EC 2.7.1.1, 2.7.1.2
   ATP + GLUM -> H+ + ADP + D-Glucosamine phosphate  (cytosol)
   Genes: AP019716_1_2865
   KEGG R01961; MetaNetX MNXR100613

63. ATP:D-hexose 6-phosphotransferase, EC 2.7.1.1, 2.7.1.2
   ATP + D-Hexose -> ADP + D-Hexose 6-phosphate  (cytosol)
   Genes: AP019716_1_2865
   KEGG R02848; MetaNetX MNXR107773

64. ATP:D-hexose 6-phosphotransferase, EC 2.7.1.1, 2.7.1.2
   ATP + Sorbitol -> H+ + ADP + Sorbitol 6-phosphate  (cytosol)
   Genes: AP019716_1_2865
   KEGG R02865; MetaNetX MNXR107786

65. 3-Mercaptolactate:NAD+ oxidoreductase, EC 1.1.1.27
   NAD + 3-Mercaptolactate <-> H+ + NADH + Mercaptopyruvate  (cytosol)
   Genes: AP019716_1_2006 or AP019716_1_2597 or AP019716_1_2931 or AP019717_1_255
   KEGG R03104; MetaNetX MNXR107949

66. 3-Phospho-D-erythronate hydro-lyase, EC 4.2.1.11
   3-Phospho-D-erythronate <-> H2O + Phosphoenol-4-deoxy-3-tetrulosonate  (cytosol)
   Genes: AP019716_1_544 or AP019717_1_409
   KEGG R04206; MetaNetX MNXR108733

67. ATP:D-fructose 6-phosphotransferase, EC 2.7.1.4
   ATP + D-Fructose -> H+ + ADP + 6-O-phosphonato-beta-D-fructofuranose  (cytosol)
   Genes: AP019716_1_2865 or AP019716_1_3425

68. ATP:D-mannose 6-phosphotransferase, EC 2.7.1.1, 2.7.1.2
   ATP + ALPHA-D-MANNOSE -> H+ + ADP + D-mannose-6-phosphate  (cytosol)
   Genes: AP019716_1_2865

69. ATP:D-mannose 6-phosphotransferase, EC 2.7.1.1, 2.7.1.2
   ATP + beta-D-Mannose -> H+ + ADP + D-mannose-6-phosphate  (cytosol)
   Genes: AP019716_1_2865

70. ATP:alpha-D-glucose 6-phosphotransferase, EC 2.7.1.1, 2.7.1.2
   ATP + ALPHA-D-GLUCOSE -> H+ + ADP + 6-O-phosphonato-alpha-D-glucopyranose  (cytosol)
   Genes: AP019716_1_2865

71. ATP:D-glucosamine 6-phosphotransferase, EC 2.7.1.1, 2.7.1.2
   ATP + beta-D-Glucosamine -> H+ + ADP + D-Glucosamine phosphate  (cytosol)
   Genes: AP019716_1_2865

72. ATP:D-fructose 6-phosphotransferase, EC 2.7.1.4
   ATP + FRUCTOSE -> H+ + ADP + 6-O-phosphonato-beta-D-fructofuranose  (cytosol)
   Genes: AP019716_1_2865 or AP019716_1_3425

Genes: AP019716_1_3287, AP019716_1_467, AP019716_1_2865, AP019716_1_2448, AP019716_1_544, AP019717_1_409, AP019716_1_2006, AP019716_1_2597, AP019716_1_2931, AP019717_1_255, AP019716_1_3425, AP019716_1_335, AP019716_1_3446, AP019716_1_538, AP019716_1_2895, AP019717_1_251, AP019717_1_363, AP019716_1_539, AP019716_1_541, AP019716_1_2462, AP019716_1_898, AP019716_1_2896, AP019716_1_897, AP019716_1_908, AP019717_1_252, AP019717_1_362